# Biosynthesis of cofactors - Chlamydia psittaci NJ1
KEGG pathway cpsn01240
Organism: Chlamydia psittaci NJ1 (Prokaryotes > Bacteria > Chlamydiota > Chlamydia)
Projected from a reference pathway through KEGG orthologs, so not all of it need apply to this organism.
Class: Pathway map

[Heme biosynthesis, plants and bacteria, glutamate => heme (module M00121, complete in this genome)]
1. L-Glutamate => L-Glutamyl-tRNA(Glu). tRNA(Glu) + L-Glutamate + ATP <=> L-Glutamyl-tRNA(Glu) + Diphosphate + AMP (R05578, EC 6.1.1.17). Catalysed by glutamyl-tRNA synthetase: gltX (B712_0207).
2. L-Glutamyl-tRNA(Glu) => (S)-4-Amino-5-oxopentanoate. L-Glutamyl-tRNA(Glu) + NADPH + H+ <=> (S)-4-Amino-5-oxopentanoate + tRNA(Glu) + NADP+ (R04109, EC 1.2.1.70). Catalysed by glutamyl-tRNA reductase: B712_0033.
3. (S)-4-Amino-5-oxopentanoate => 5-Aminolevulinate. 5-Aminolevulinate <=> (S)-4-Amino-5-oxopentanoate (R02272, EC 5.4.3.8). Catalysed by glutamate-1-semialdehyde 2,1-aminomutase: hemL (B712_0678).
4. 5-Aminolevulinate => Porphobilinogen. 2 5-Aminolevulinate <=> Porphobilinogen + 2 H2O (R00036, EC 4.2.1.24). Catalysed by porphobilinogen synthase: hemB (B712_0001).
5. Porphobilinogen => Hydroxymethylbilane. 4 Porphobilinogen + H2O <=> Hydroxymethylbilane + 4 Ammonia (R00084, EC 2.5.1.61). Catalysed by hydroxymethylbilane synthase: B712_0370.
6. Hydroxymethylbilane => Uroporphyrinogen III. Hydroxymethylbilane <=> Uroporphyrinogen III + H2O (R03165, EC 4.2.1.75). Catalysed by uroporphyrinogen-III synthase: B712_0252.
7. Uroporphyrinogen III => Coproporphyrinogen III. Uroporphyrinogen III <=> Coproporphyrinogen III + 4 CO2 (R03197, EC 4.1.1.37). Catalysed by uroporphyrinogen decarboxylase: B712_0936.
8. Coproporphyrinogen III => Protoporphyrinogen IX. Coproporphyrinogen III + 2 S-Adenosyl-L-methionine <=> Protoporphyrinogen IX + 2 CO2 + 2 L-Methionine + 2 5'-Deoxyadenosine (R06895, EC 1.3.98.3). Catalysed by oxygen-independent coproporphyrinogen III oxidase: hemN (B712_0937).
9. Protoporphyrinogen IX => Protoporphyrin. Protoporphyrinogen IX + 3 Oxygen <=> Protoporphyrin + 3 Hydrogen peroxide (R03222, EC 1.3.3.4). Catalysed by protoporphyrinogen/coproporphyrinogen III oxidase: hemG (B712_0938).
10. Protoporphyrin => Heme. Protoporphyrin + Fe2+ <=> Heme + 2 H+ (R00310, EC 4.98.1.1). Catalysed by protoporphyrin/coproporphyrin ferrochelatase: hemH (B712_0154).

[Pyrimidine ribonucleotide biosynthesis, UMP => UDP/UTP,CDP/CTP (module M00052, complete in this genome)]
1. UMP <=> UDP. ATP + UMP <=> ADP + UDP (R00158, EC 2.7.4.22). Catalysed by uridylate kinase: pyrH (B712_0054).
2. UDP <=> UTP. ATP + UDP <=> ADP + UTP (R00156, EC 2.7.4.6). Catalysed by nucleoside-diphosphate kinase: ndk (B712_0136).
3. UTP => CTP. ATP + UTP + Ammonia <=> ADP + Orthophosphate + CTP (R00571, EC 6.3.4.2). Catalysed by CTP synthase: pyrG (B712_0641). Alternatively: ATP + UTP + L-Glutamine + H2O <=> ADP + Orthophosphate + CTP + L-Glutamate (R00573, EC 6.3.4.2). Catalysed by CTP synthase: pyrG.
4. CTP <=> CDP. ATP + CDP <=> ADP + CTP (R00570, EC 2.7.4.6). Catalysed by nucleoside-diphosphate kinase: ndk.

[Biotin biosynthesis, pimeloyl-ACP/CoA => biotin (module M00123, complete in this genome)]
1. Pimeloyl-[acyl-carrier protein] => 8-Amino-7-oxononanoate. Pimeloyl-[acyl-carrier protein] + L-Alanine <=> 8-Amino-7-oxononanoate + Acyl-carrier protein + CO2 (R10124, EC 2.3.1.47). Catalysed by 8-amino-7-oxononanoate synthase: B712_0770.
2. New starting compound: Pimeloyl-CoA => 8-Amino-7-oxononanoate. Pimeloyl-CoA + L-Alanine <=> 8-Amino-7-oxononanoate + CoA + CO2 (R03210, EC 2.3.1.47). Catalysed by 8-amino-7-oxononanoate synthase: B712_0770.
3. 8-Amino-7-oxononanoate => 7,8-Diaminononanoate. S-Adenosyl-L-methionine + 8-Amino-7-oxononanoate <=> S-Adenosyl-4-methylthio-2-oxobutanoate + 7,8-Diaminononanoate (R03231, EC 2.6.1.62). Catalysed by adenosylmethionine---8-amino-7-oxononanoate aminotransferase: bioA (B712_0772).
4. 7,8-Diaminononanoate => Dethiobiotin. ATP + 7,8-Diaminononanoate + CO2 <=> ADP + Orthophosphate + Dethiobiotin (R03182, EC 6.3.3.3). Catalysed by dethiobiotin synthetase: bioD (B712_0771).
5. Dethiobiotin => Biotin. Dethiobiotin + Sulfur donor + 2 S-Adenosyl-L-methionine + 2 e- + 2 H+ <=> Biotin + 2 L-Methionine + 2 5'-Deoxyadenosine (R01078, EC 2.8.1.6). Catalysed by biotin synthase: bioB (B712_0769).

[Riboflavin biosynthesis, plants and bacteria, GTP => riboflavin/FMN/FAD (module M00125, partly present)]
1. GTP => 2,5-Diamino-6-(5-phospho-D-ribosylamino)pyrimidin-4(3H)-one. GTP + 4 H2O <=> Formate + 2,5-Diamino-6-(5-phospho-D-ribosylamino)pyrimidin-4(3H)-one + 2 Orthophosphate (R00425, EC 3.5.4.25). Catalysed by 3,4-dihydroxy 2-butanone 4-phosphate synthase / GTP cyclohydrolase II: ribB (B712_0961).
2. 2,5-Diamino-6-(5-phospho-D-ribosylamino)pyrimidin-4(3H)-one => 5-Amino-6-(5'-phosphoribosylamino)uracil. 2,5-Diamino-6-(5-phospho-D-ribosylamino)pyrimidin-4(3H)-one + H2O <=> 5-Amino-6-(5'-phosphoribosylamino)uracil + Ammonia (R03459, EC 3.5.4.26). Catalysed by diaminohydroxyphosphoribosylaminopyrimidine deaminase / 5-amino-6-(5-phosphoribosylamino)uracil reductase: ribD (B712_0962).
3. 5-Amino-6-(5'-phosphoribosylamino)uracil => 5-Amino-6-(5'-phospho-D-ribitylamino)uracil. 5-Amino-6-(5'-phospho-D-ribitylamino)uracil + NADP+ <=> 5-Amino-6-(5'-phosphoribosylamino)uracil + NADPH + H+ (R03458, EC 1.1.1.193). Catalysed by diaminohydroxyphosphoribosylaminopyrimidine deaminase / 5-amino-6-(5-phosphoribosylamino)uracil reductase: ribD.
4. 5-Amino-6-(5'-phospho-D-ribitylamino)uracil => 5-Amino-6-(1-D-ribitylamino)uracil. Reaction R07280. No gene is listed for this step.
5. New starting compound: D-Ribulose 5-phosphate => L-3,4-Dihydroxybutan-2-one 4-phosphate. D-Ribulose 5-phosphate <=> L-3,4-Dihydroxybutan-2-one 4-phosphate + Formate (R07281, EC 4.1.99.12). Catalysed by 3,4-dihydroxy 2-butanone 4-phosphate synthase / GTP cyclohydrolase II: ribB.
6. 5-Amino-6-(1-D-ribitylamino)uracil + L-3,4-Dihydroxybutan-2-one 4-phosphate => 6,7-Dimethyl-8-(D-ribityl)lumazine. 5-Amino-6-(1-D-ribitylamino)uracil + L-3,4-Dihydroxybutan-2-one 4-phosphate <=> 6,7-Dimethyl-8-(D-ribityl)lumazine + 2 H2O + Orthophosphate (R04457, EC 2.5.1.78). Catalysed by 6,7-dimethyl-8-ribityllumazine synthase: ribH (B712_0960).
7. 6,7-Dimethyl-8-(D-ribityl)lumazine => Riboflavin. 2 6,7-Dimethyl-8-(D-ribityl)lumazine <=> Riboflavin + 5-Amino-6-(1-D-ribitylamino)uracil (R00066, EC 2.5.1.9). Catalysed by riboflavin synthase: ribE (B712_0242).
8. Riboflavin => FMN. ATP + Riboflavin <=> ADP + FMN (R00549, EC 2.7.1.26). Catalysed by riboflavin kinase / FMN adenylyltransferase: ribF (B712_0506).
9. FMN => FAD. ATP + FMN <=> Diphosphate + FAD (R00161, EC 2.7.7.2). Catalysed by riboflavin kinase / FMN adenylyltransferase: ribF.

[Pimeloyl-ACP biosynthesis, BioC-BioH pathway, malonyl-ACP => pimeloyl-ACP (module M00572, partly present)]
1. Malonyl-[acyl-carrier protein] => Malonyl-[acp] methyl ester. Reaction R09543. No gene is listed for this step.
2. Malonyl-[acp] methyl ester => 3-Ketoglutaryl-[acp] methyl ester. Malonyl-[acp] methyl ester + Malonyl-[acyl-carrier protein] <=> 3-Ketoglutaryl-[acp] methyl ester + CO2 + Acyl-carrier protein (R10115, EC 2.3.1.179). Catalysed by 3-oxoacyl-[acyl-carrier-protein] synthase II: fabF (B712_0908).
3. 3-Ketoglutaryl-[acp] methyl ester => 3-Hydroxyglutaryl-[acp] methyl ester. 3-Ketoglutaryl-[acp] methyl ester + NADPH + H+ <=> 3-Hydroxyglutaryl-[acp] methyl ester + NADP+ (R10116, EC 1.1.1.100). Catalysed by 3-oxoacyl-[acyl-carrier protein] reductase: fabG (B712_0531), B712_0768.
4. 3-Hydroxyglutaryl-[acp] methyl ester => Enoylglutaryl-[acp] methyl ester. 3-Hydroxyglutaryl-[acp] methyl ester <=> Enoylglutaryl-[acp] methyl ester + H2O (R10117, EC 4.2.1.59). Catalysed by 3-hydroxyacyl-[acyl-carrier-protein] dehydratase: fabZ (B712_0102).
5. Enoylglutaryl-[acp] methyl ester => Glutaryl-[acp] methyl ester. Enoylglutaryl-[acp] methyl ester + NADPH + H+ <=> Glutaryl-[acp] methyl ester + NADP+ (R10118, EC 1.3.1.10). Catalysed by enoyl-[acyl-carrier protein] reductase I: B712_0420.
6. Glutaryl-[acp] methyl ester => 3-Ketopimeloyl-[acp] methyl ester. Glutaryl-[acp] methyl ester + Malonyl-[acyl-carrier protein] <=> 3-Ketopimeloyl-[acp] methyl ester + CO2 + Acyl-carrier protein (R10119, EC 2.3.1.179). Catalysed by 3-oxoacyl-[acyl-carrier-protein] synthase II: fabF.
7. 3-Ketopimeloyl-[acp] methyl ester => 3-Hydroxypimeloyl-[acp] methyl ester. 3-Ketopimeloyl-[acp] methyl ester + NADPH + H+ <=> 3-Hydroxypimeloyl-[acp] methyl ester + NADP+ (R10120, EC 1.1.1.100). Catalysed by 3-oxoacyl-[acyl-carrier protein] reductase: fabG, B712_0768.
8. 3-Hydroxypimeloyl-[acp] methyl ester => Enoylpimeloyl-[acp] methyl ester. 3-Hydroxypimeloyl-[acp] methyl ester <=> Enoylpimeloyl-[acp] methyl ester + H2O (R10121, EC 4.2.1.59). Catalysed by 3-hydroxyacyl-[acyl-carrier-protein] dehydratase: fabZ.
9. Enoylpimeloyl-[acp] methyl ester => Pimeloyl-[acyl-carrier protein] methyl ester. Enoylpimeloyl-[acp] methyl ester + NADPH + H+ <=> Pimeloyl-[acyl-carrier protein] methyl ester + NADP+ (R10122, EC 1.3.1.10). Catalysed by enoyl-[acyl-carrier protein] reductase I: B712_0420.
10. Pimeloyl-[acyl-carrier protein] methyl ester => Pimeloyl-[acyl-carrier protein]. Reaction R09725. No gene is listed for this step.

[Heme biosynthesis, bacteria, glutamyl-tRNA => coproporphyrin III => heme (module M00926, partly present)]
1. L-Glutamyl-tRNA(Glu) => (S)-4-Amino-5-oxopentanoate. Reaction R04109 (B712_0033), as in step 2 of module M00121.
2. (S)-4-Amino-5-oxopentanoate => 5-Aminolevulinate. Reaction R02272 (hemL), as in step 3 of module M00121.
3. 5-Aminolevulinate => Porphobilinogen. Reaction R00036 (hemB), as in step 4 of module M00121.
4. Porphobilinogen => Hydroxymethylbilane. Reaction R00084 (B712_0370), as in step 5 of module M00121.
5. Hydroxymethylbilane => Uroporphyrinogen III. Reaction R03165 (B712_0252), as in step 6 of module M00121.
6. Uroporphyrinogen III => Coproporphyrinogen III. Reaction R03197 (B712_0936), as in step 7 of module M00121.
7. Coproporphyrinogen III => Coproporphyrin III. Coproporphyrinogen III + 3 Oxygen <=> Coproporphyrin III + 3 Hydrogen peroxide (R04178, EC 1.3.3.15). Catalysed by protoporphyrinogen/coproporphyrinogen III oxidase: hemG.
8. Coproporphyrin III => Fe-coproporphyrin III. Fe-coproporphyrin III + 2 H+ <=> Coproporphyrin III + Fe2+ (R11329, EC 4.99.1.9). Catalysed by protoporphyrin/coproporphyrin ferrochelatase: hemH.
9. Fe-coproporphyrin III => Heme. Reaction R11522. No gene is listed for this step.

[Tetrahydrofolate biosynthesis, mediated by ribA and trpF, GTP => THF (module M00840, partly present)]
1. GTP => 2,5-Diamino-6-(5-phospho-D-ribosylamino)pyrimidin-4(3H)-one. Reaction R00425 (ribB), as in step 1 of module M00125.
2. 2,5-Diamino-6-(5-phospho-D-ribosylamino)pyrimidin-4(3H)-one => Dihydroneopterin phosphate. Reaction R11072. No gene is listed for this step.
3. Dihydroneopterin phosphate => 7,8-Dihydroneopterin. Reaction R04621. No gene is listed for this step.
4. 7,8-Dihydroneopterin => 6-(Hydroxymethyl)-7,8-dihydropterin. 7,8-Dihydroneopterin <=> Glycolaldehyde + 6-(Hydroxymethyl)-7,8-dihydropterin (R03504, EC 4.1.2.25). Catalysed by 7,8-dihydroneopterin aldolase/epimerase/oxygenase: folB (B712_1072).
5. 6-(Hydroxymethyl)-7,8-dihydropterin => 6-Hydroxymethyl-7,8-dihydropterin diphosphate. ATP + 6-(Hydroxymethyl)-7,8-dihydropterin <=> AMP + 6-Hydroxymethyl-7,8-dihydropterin diphosphate (R03503, EC 2.7.6.3). Catalysed by 2-amino-4-hydroxy-6-hydroxymethyldihydropteridine diphosphokinase / dihydropteroate synthase: folK (B712_1071).
6. From the product of step 4: 6-(Hydroxymethyl)-7,8-dihydropterin => Dihydropteroate. 6-(Hydroxymethyl)-7,8-dihydropterin + 4-Aminobenzoate <=> Dihydropteroate + H2O (R03066, EC 2.5.1.15). Catalysed by 2-amino-4-hydroxy-6-hydroxymethyldihydropteridine diphosphokinase / dihydropteroate synthase: folK.
7. From the product of step 5: 6-Hydroxymethyl-7,8-dihydropterin diphosphate => Dihydropteroate. 6-Hydroxymethyl-7,8-dihydropterin diphosphate + 4-Aminobenzoate <=> Diphosphate + Dihydropteroate (R03067, EC 2.5.1.15). Catalysed by 2-amino-4-hydroxy-6-hydroxymethyldihydropteridine diphosphokinase / dihydropteroate synthase: folK.
8. Dihydropteroate => Dihydrofolate. ATP + Dihydropteroate + L-Glutamate <=> ADP + Orthophosphate + Dihydrofolate (R02237, EC 6.3.2.12, 6.3.2.17). Catalysed by dihydrofolate synthase / folylpolyglutamate synthase: B712_1069.
9. Dihydrofolate <=> Tetrahydrofolate. Tetrahydrofolate + NAD+ <=> Dihydrofolate + NADH + H+ (R00936, EC 1.5.1.3). Catalysed by dihydrofolate reductase: B712_1070. Alternatively: Tetrahydrofolate + NADP+ <=> Dihydrofolate + NADPH + H+ (R00939, EC 1.5.1.3). Catalysed by dihydrofolate reductase: B712_1070.

[C1-unit interconversion, prokaryotes (module M00140, partly present)]
1. Tetrahydrofolate => 5,10-Methylenetetrahydrofolate. 5,10-Methylenetetrahydrofolate + Glycine + H2O <=> Tetrahydrofolate + L-Serine (R00945, EC 2.1.2.1). Catalysed by glycine hydroxymethyltransferase: glyA (B712_0253).
2. 5,10-Methylenetetrahydrofolate <=> 5,10-Methenyltetrahydrofolate. 5,10-Methylenetetrahydrofolate + NADP+ <=> 5,10-Methenyltetrahydrofolate + NADPH (R01220, EC 1.5.1.5). Catalysed by methylenetetrahydrofolate dehydrogenase (NADP+) / methenyltetrahydrofolate cyclohydrolase: B712_0492.
3. 5,10-Methenyltetrahydrofolate <=> 10-Formyltetrahydrofolate. 5,10-Methenyltetrahydrofolate + H2O <=> 10-Formyltetrahydrofolate + H+ (R01655, EC 3.5.4.9). Catalysed by methylenetetrahydrofolate dehydrogenase (NADP+) / methenyltetrahydrofolate cyclohydrolase: B712_0492.
4. 10-Formyltetrahydrofolate => Tetrahydrofolate. Reaction R00943. No gene is listed for this step.

[Adenine ribonucleotide biosynthesis, IMP => ADP,ATP (module M00049, partly present)]
1. IMP => N6-(1,2-Dicarboxyethyl)-AMP. Reaction R01135. No gene is listed for this step.
2. N6-(1,2-Dicarboxyethyl)-AMP => AMP. Reaction R01083. No gene is listed for this step.
3. AMP => ADP. ATP + AMP <=> 2 ADP (R00127, EC 2.7.4.3). Catalysed by adenylate kinase: B712_0584.
4. ADP => ATP. ATP + NDP <=> ADP + Nucleoside triphosphate (R00331, EC 2.7.4.6). Catalysed by nucleoside-diphosphate kinase: ndk.

[Lipoic acid biosynthesis, plants and bacteria, octanoyl-ACP => dihydrolipoyl-E2/H (module M00881, partly present)]
1. Octanoyl-[acp] => [Lipoyl-carrier protein E2]-N6-octanoyl-L-lysine. Reaction R12427. No gene is listed for this step.
2. [Lipoyl-carrier protein E2]-N6-octanoyl-L-lysine => Enzyme N6-(dihydrolipoyl)lysine. [Lipoyl-carrier protein E2]-N6-octanoyl-L-lysine + [Fe-S] cluster scaffold protein carrying a [4Fe-4S]2+ cluster + 2 S-Adenosyl-L-methionine + 2 Reduced [2Fe-2S] ferredoxin + 8 H+ <=> Enzyme N6-(dihydrolipoyl)lysine + [Fe-S] cluster scaffold protein + 2 Hydrogen sulfide + 4 Fe2+ + 2 L-Methionine + 2 5'-Deoxyadenosine + 2 Oxidized [2Fe-2S] ferredoxin (R12423, EC 2.8.1.8). Catalysed by lipoyl synthase: lipA (B712_1004).
3. From the substrate of step 1: Octanoyl-[acp] => [Glycine cleavage system H]-N6-octanoyl-L-lysine. Reaction R12428. No gene is listed for this step.
4. [Glycine cleavage system H]-N6-octanoyl-L-lysine => Dihydrolipoylprotein. [Glycine cleavage system H]-N6-octanoyl-L-lysine + [Fe-S] cluster scaffold protein carrying a [4Fe-4S]2+ cluster + 2 S-Adenosyl-L-methionine + 2 Reduced [2Fe-2S] ferredoxin + 8 H+ <=> Dihydrolipoylprotein + [Fe-S] cluster scaffold protein + 2 Hydrogen sulfide + 4 Fe2+ + 2 L-Methionine + 2 5'-Deoxyadenosine + 2 Oxidized [2Fe-2S] ferredoxin (R12424, EC 2.8.1.8). Catalysed by lipoyl synthase: lipA.

[Further reactions]
4-Amino-5-hydroxymethyl-2-methylpyrimidine diphosphate + 2-(2-Carboxy-4-methylthiazol-5-yl)ethyl phosphate => Thiamin monophosphate. 4-Amino-5-hydroxymethyl-2-methylpyrimidine diphosphate + 2-(2-Carboxy-4-methylthiazol-5-yl)ethyl phosphate <=> Thiamin monophosphate + Diphosphate + CO2 (R10712, EC 2.5.1.3). Catalysed by thiamine-phosphate pyrophosphorylase: thiE (B712_0232).
Demethylmenaquinol => Menaquinol. Demethylmenaquinol + S-Adenosyl-L-methionine <=> Menaquinol + S-Adenosyl-L-homocysteine (R09736, EC 2.1.1.163). Catalysed by demethylmenaquinone methyltransferase / 2-methoxy-6-polyprenyl-1,4-benzoquinol methylase: B712_0257.
4-Hydroxybenzoate + all-trans-Polyprenyl diphosphate => 4-Hydroxy-3-polyprenylbenzoate. all-trans-Polyprenyl diphosphate + 4-Hydroxybenzoate <=> 4-Hydroxy-3-polyprenylbenzoate + Diphosphate (R05000, EC 2.5.1.39). Catalysed by 4-hydroxybenzoate polyprenyltransferase: B712_0563.
4-Hydroxy-3-polyprenylbenzoate => 2-Polyprenylphenol. 2-Polyprenylphenol + CO2 <=> 4-Hydroxy-3-polyprenylbenzoate (R04985, EC 4.1.1.98). Catalysed by flavin prenyltransferase: B712_0564.
2-Methoxy-6-all-trans-polyprenyl-1,4-benzoquinol => 5-Methoxy-2-methyl-3-(all-trans-polyprenyl)benzene-1,4-diol. S-Adenosyl-L-methionine + 2-Methoxy-6-all-trans-polyprenyl-1,4-benzoquinol <=> S-Adenosyl-L-homocysteine + 5-Methoxy-2-methyl-3-(all-trans-polyprenyl)benzene-1,4-diol (R09737, EC 2.1.1.201). Catalysed by demethylmenaquinone methyltransferase / 2-methoxy-6-polyprenyl-1,4-benzoquinol methylase: B712_0257.
Orotate + 5-Phospho-alpha-D-ribose 1-diphosphate => Orotidine 5'-phosphate. Orotidine 5'-phosphate + Diphosphate <=> Orotate + 5-Phospho-alpha-D-ribose 1-diphosphate (R01870, EC 2.4.2.10). Catalysed by orotate phosphoribosyltransferase: B712_0149.
3-[(1-Carboxyvinyl)oxy]benzoate => 6-Amino-6-deoxyfutalosine. S-Adenosyl-L-methionine + 3-[(1-Carboxyvinyl)oxy]benzoate + H2O <=> 6-Amino-6-deoxyfutalosine + L-Methionine + HCO3- (R10667, EC 2.5.1.120). Catalysed by aminodeoxyfutalosine synthase: B712_0259.
Dehypoxanthine futalosine => Cyclic dehypoxanthine futalosine. Dehypoxanthine futalosine + S-Adenosyl-L-methionine <=> Cyclic dehypoxanthine futalosine + 5'-Deoxyadenosine + L-Methionine (R08588, EC 1.21.98.1). Catalysed by cyclic dehypoxanthinyl futalosine synthase: B712_0913.
Dephospho-CoA => CoA. ATP + Dephospho-CoA <=> ADP + CoA (R00130, EC 2.7.1.24). Catalysed by dephospho-CoA kinase: coaE (B712_0145).
8-Amino-7-(carboxyamino)nonanoate => Dethiobiotin. 8-Amino-7-(carboxyamino)nonanoate + ATP <=> Dethiobiotin + ADP + Orthophosphate (R12934, EC 6.3.3.3). Catalysed by dethiobiotin synthetase: bioD.
4-Methyl-5-(2-phosphooxyethyl)thiazole + 4-Amino-5-hydroxymethyl-2-methylpyrimidine diphosphate => Thiamin monophosphate. 4-Amino-5-hydroxymethyl-2-methylpyrimidine diphosphate + 4-Methyl-5-(2-phosphooxyethyl)thiazole <=> Diphosphate + Thiamin monophosphate (R03223, EC 2.5.1.3). Catalysed by thiamine-phosphate pyrophosphorylase: thiE.
Dihydrofolate <=> Folate. Dihydrofolate + NAD+ <=> Folate + NADH + H+ (R02235, EC 1.5.1.3). Catalysed by dihydrofolate reductase: B712_1070.
Folate => Tetrahydrofolate. Tetrahydrofolate + 2 NAD+ <=> Folate + 2 NADH + 2 H+ (R00937, EC 1.5.1.3). Catalysed by dihydrofolate reductase: B712_1070.
Tetrahydrofolate <=> THF-L-glutamate. ATP + Tetrahydrofolate + L-Glutamate <=> ADP + Orthophosphate + THF-L-glutamate (R00942, EC 6.3.2.17). Catalysed by dihydrofolate synthase / folylpolyglutamate synthase: B712_1069.
Folate => Tetrahydrofolate. Tetrahydrofolate + 2 NADP+ <=> Folate + 2 NADPH + 2 H+ (R00940, EC 1.5.1.3). Catalysed by dihydrofolate reductase: B712_1070.
Dihydrofolate <=> Folate. Dihydrofolate + NADP+ <=> Folate + NADPH + H+ (R02236, EC 1.5.1.3). Catalysed by dihydrofolate reductase: B712_1070.
5-(2-Hydroxyethyl)-4-methylthiazole => 4-Methyl-5-(2-phosphooxyethyl)thiazole. ATP + 5-(2-Hydroxyethyl)-4-methylthiazole <=> ADP + 4-Methyl-5-(2-phosphooxyethyl)thiazole (R04448, EC 2.7.1.50). Catalysed by hydroxyethylthiazole kinase: B712_0233.
Enzyme N6-(dihydrolipoyl)lysine <=> Enzyme N6-(lipoyl)lysine. Enzyme N6-(dihydrolipoyl)lysine + NAD+ <=> Enzyme N6-(lipoyl)lysine + NADH + H+ (R07618, EC 1.8.1.4). Catalysed by dihydrolipoyl dehydrogenase: lpdA (B712_1003).
L-Cysteine => [Enzyme]-S-sulfanylcysteine. [Enzyme]-cysteine + L-Cysteine <=> [Enzyme]-S-sulfanylcysteine + L-Alanine (R07460, EC 2.8.1.7). Catalysed by cysteine desulfurase: B712_0437, B712_0971.
Octanoic acid => [Lipoyl-carrier protein E2]-N6-octanoyl-L-lysine. ATP + Octanoic acid + Lipoyl-carrier protein E2 <=> [Lipoyl-carrier protein E2]-N6-octanoyl-L-lysine + AMP + Diphosphate (R12429, EC 6.3.1.20). Catalysed by lipoate---protein ligase: B712_0137, B712_0387.
7,8-Dihydrobiopterin => Tetrahydrobiopterin. Tetrahydrobiopterin + NADP+ <=> 7,8-Dihydrobiopterin + NADPH + H+ (R11765, EC 1.5.1.3). Catalysed by dihydrofolate reductase: B712_1070.
THF-polyglutamate <=> THF-polyglutamate. ATP + THF-polyglutamate(n) + L-Glutamate <=> ADP + Orthophosphate + THF-polyglutamate(n+1) (R04241, EC 6.3.2.17). Catalysed by dihydrofolate synthase / folylpolyglutamate synthase: B712_1069.

[Modules complete in this genome]
Pyrimidine ribonucleotide biosynthesis, UMP => UDP/UTP,CDP/CTP (M00052)
Heme biosynthesis, plants and bacteria, glutamate => heme (M00121)
Biotin biosynthesis, pimeloyl-ACP/CoA => biotin (M00123)
